sucrose degradation II (sucrose synthase) in Phytophthora infestans
Subsystem of 16bestgem Phytophthora infestans, a genome-scale metabolic model of Phytophthora infestans. It holds 5 reactions and 20 genes.

1. ATP:D-fructose 6-phosphotransferase
   β-D-fructofuranose + ATP => H+ + β-D-fructofuranose 6-phosphate + ADP  (cytosol)
   Genes: (PITG_20465T0) or (PITG_03920T0 and PITG_03919T0) or (PITG_02500T0) or (PITG_20464T0)

2. beta-D-Glucose 6-phosphate ketol-isomerase
   α-D-glucose 6-phosphate <=> β-D-fructofuranose 6-phosphate  (cytosol)
   Genes: (PITG_01862T0) or (PITG_16459T0) or (PITG_19174T0)

3. UTP:alpha-D-glucose-1-phosphate uridylyltransferase
   UTP + α-D-glucopyranose 1-phosphate + H+ <=> UDP-α-D-glucose + diphosphate  (cytosol)
   Genes: (PITG_18414T0) or (PITG_10315T0) or (PITG_03027T0 and PITG_21425T0) or (PITG_16359T0)

4. Sucrose synthase
   UDP-α-D-glucose + β-D-fructofuranose <=> sucrose + UDP + H+  (cytosol)
   Genes: (PITG_00299T0) or (PITG_20129T0 and PITG_16478T0)

5. alpha-D-Glucose 1-phosphate 1,6-phosphomutase
   α-D-glucopyranose 1-phosphate <=> D-glucopyranose 6-phosphate  (cytosol)
   Genes: (PITG_19174T0) or (PITG_18414T0) or (PITG_11767T0) or (PITG_10254T0) or (PITG_10245T0 and PITG_10249T0) or (PITG_10245T0 and PITG_10249T0 and PITG_10254T0)

Genes: PITG_20465T0, PITG_03920T0, PITG_03919T0, PITG_02500T0, PITG_20464T0, PITG_18414T0, PITG_10315T0, PITG_03027T0, PITG_21425T0, PITG_16359T0, PITG_01862T0, PITG_16459T0, PITG_19174T0, PITG_11767T0, PITG_10254T0, PITG_10245T0, PITG_10249T0, PITG_00299T0, PITG_20129T0, PITG_16478T0